One subsystem of AGORA2 Paenibacillus sp GM2, a genome-scale metabolic model of Paenibacillus sp GM2, version 2.01: 144 reactions and 281 genes.
Reactions are grouped by the subsystem they have in other AGORA2 strains.

- 1,2-Diacyl-sn-glycerol (dioctadecanoyl, n-C18:0) [extracellular] -> 1,2-Diacyl-sn-glycerol (dioctadecanoyl, n-C18:0) [cytoplasm]. 1,2 diacylglycerol transport (extracellular to cytoplasm, n-C18:0), no gene assigned.
- Acetaldehyde [extracellular] <-> Acetaldehyde [cytoplasm]. Acetaldehyde Reversible Transport, no gene assigned.
- N-acetyl-D-glucosamine [extracellular] + Phosphoenolpyruvate [cytoplasm] -> N-acetyl-D-glucosamine 6-phosphate(2-) [cytoplasm] + Pyruvate [cytoplasm]. N-Acetyl-D-glucosamine transport via PEP:Pyr PTS (EC 2.7.1.69), encoded by (BN1360_RS10640 or BN1360_RS18045 or BN1360_RS16410) and (BN1360_RS18685 or BN1360_RS16415 or BN1360_RS10645 or BN1360_RS21575).
- Acetate [extracellular] <-> Acetate [cytoplasm]. acetate transporter, no gene assigned.
- Adenosine [extracellular] + proton [extracellular] <-> Adenosine [cytoplasm] + proton [cytoplasm]. Adenosine Transport Cnt3, encoded by BN1360_RS04375.
- Adenosylcobalamin [extracellular] + ATP [cytoplasm] + Water [cytoplasm] -> Adenosylcobalamin [cytoplasm] + ADP [cytoplasm] + proton [cytoplasm] + hydrogenphosphate [cytoplasm]. Adenosylcobalamin transport via ABC system, encoded by BN1360_RS18380 or BN1360_RS11865 or BN1360_RS11870 or BN1360_RS18375 or BN1360_RS18370.
- D-Alanyl-D-alanine [extracellular] + ATP [cytoplasm] + Water [cytoplasm] -> ADP [cytoplasm] + D-Alanyl-D-alanine [cytoplasm] + proton [cytoplasm] + hydrogenphosphate [cytoplasm]. D-alanyl-D-alanine (DalaDala) transport via ABC system, encoded by BN1360_RS25380 or BN1360_RS10335 or BN1360_RS04075 or BN1360_RS02770 or BN1360_RS18805 or BN1360_RS25385 or BN1360_RS18815 or BN1360_RS18810.
- L-alanyl-L-aspartate [extracellular] + ATP [cytoplasm] + Water [cytoplasm] -> ADP [cytoplasm] + L-alanyl-L-aspartate [cytoplasm] + proton [cytoplasm] + hydrogenphosphate [cytoplasm]. L-alanyl-L-aspartate transport via ABC system, encoded by BN1360_RS25375 or BN1360_RS19055 or BN1360_RS18815 or BN1360_RS02780.
- L-alanyl-L-glutamine [extracellular] + ATP [cytoplasm] + Water [cytoplasm] -> ADP [cytoplasm] + L-alanyl-L-glutamine [cytoplasm] + proton [cytoplasm] + hydrogenphosphate [cytoplasm]. L-alanyl-L-glutamine transport via ABC system, encoded by BN1360_RS25375 or BN1360_RS19055 or BN1360_RS18815 or BN1360_RS02780.
- L-alanyl-L-glutamate [extracellular] + ATP [cytoplasm] + Water [cytoplasm] -> ADP [cytoplasm] + L-alanyl-L-glutamate [cytoplasm] + proton [cytoplasm] + hydrogenphosphate [cytoplasm]. L-alanyl-L-glutamate transport via ABC system, encoded by BN1360_RS25375 or BN1360_RS19055 or BN1360_RS18815 or BN1360_RS02780.
- L-alanylglycine [extracellular] + ATP [cytoplasm] + Water [cytoplasm] -> ADP [cytoplasm] + L-alanylglycine [cytoplasm] + proton [cytoplasm] + hydrogenphosphate [cytoplasm]. L-alanylglycine transport via ABC system, encoded by BN1360_RS25375 or BN1360_RS19055 or BN1360_RS18815 or BN1360_RS02780.
- L-alanyl-L-histidine [extracellular] + ATP [cytoplasm] + Water [cytoplasm] -> ADP [cytoplasm] + L-alanyl-L-histidine [cytoplasm] + proton [cytoplasm] + hydrogenphosphate [cytoplasm]. L-alanyl-L-histidine transport via ABC system, encoded by BN1360_RS25375 or BN1360_RS19055 or BN1360_RS18815 or BN1360_RS02780.
- L-alanyl-L-leucine [extracellular] + ATP [cytoplasm] + Water [cytoplasm] -> ADP [cytoplasm] + L-alanyl-L-leucine [cytoplasm] + proton [cytoplasm] + hydrogenphosphate [cytoplasm]. L-alanyl-L-leucine transport via ABC system, encoded by BN1360_RS25375 or BN1360_RS19055 or BN1360_RS18815 or BN1360_RS02780.
- L-alanyl-L-threonine [extracellular] + ATP [cytoplasm] + Water [cytoplasm] -> ADP [cytoplasm] + L-alanyl-L-threonine [cytoplasm] + proton [cytoplasm] + hydrogenphosphate [cytoplasm]. L-alanyl-L-threonine transport via ABC system, encoded by BN1360_RS25375 or BN1360_RS19055 or BN1360_RS18815 or BN1360_RS02780.
- Allantoin [extracellular] + proton [extracellular] <-> Allantoin [cytoplasm] + proton [cytoplasm]. Allatoin transport in via proton symport, encoded by BN1360_RS23705.
- Arbutin [extracellular] + Phosphoenolpyruvate [cytoplasm] -> Arbutin 6-phosphate [cytoplasm] + Pyruvate [cytoplasm]. arbutin transport via PEP:Pyr PTS, encoded by (BN1360_RS18045 or BN1360_RS16410 or BN1360_RS10640) and (BN1360_RS22590 or BN1360_RS11215) and (BN1360_RS18685 or BN1360_RS16415 or BN1360_RS10645 or BN1360_RS21575).
- L-arabinose [extracellular] + ATP [cytoplasm] + Water [cytoplasm] -> ADP [cytoplasm] + L-arabinose [cytoplasm] + proton [cytoplasm] + hydrogenphosphate [cytoplasm]. L-arabinose transport via ABC system (EC 3.6.3.17), encoded by BN1360_RS22625 or BN1360_RS06395 or BN1360_RS06390 or BN1360_RS06400.
- Arsenobetaine [extracellular] + ATP [cytoplasm] + Water [cytoplasm] -> ADP [cytoplasm] + Arsenobetaine [cytoplasm] + proton [cytoplasm] + hydrogenphosphate [cytoplasm]. arsenobetaine transport in via ABC system, encoded by BN1360_RS10815 and BN1360_RS10820.
- Biotin [extracellular] + proton [extracellular] <-> Biotin [cytoplasm] + proton [cytoplasm]. Biotin Reversible Transport via Proton Symport (EC 3.5.1.12), no gene assigned.
- Benzamide [extracellular] + proton [extracellular] <-> Benzamide [cytoplasm] + proton [cytoplasm]. Benzamide transport via proton symport, no gene assigned.
- benzoate [cytoplasm] -> benzoate [extracellular]. beta-glucuronidase reaction product export Benzoate, no gene assigned.
- calcium(2+) [extracellular] + proton [cytoplasm] -> calcium(2+) [cytoplasm] + proton [extracellular]. Calcium transport via proton antiport, irreversible, encoded by BN1360_RS21495.
- ATP [cytoplasm] + Cob(I)alamin [extracellular] + Water [cytoplasm] -> ADP [cytoplasm] + Cob(I)alamin [cytoplasm] + proton [cytoplasm] + hydrogenphosphate [cytoplasm]. Cob(1)alamin transport via ABC system (EC 3.6.3.33), encoded by BN1360_RS18380 or BN1360_RS11865 or BN1360_RS11870 or BN1360_RS18375 or BN1360_RS18370.
- ATP [cytoplasm] + Cob(II)alamin [extracellular] + Water [cytoplasm] -> ADP [cytoplasm] + Cob(II)alamin [cytoplasm] + proton [cytoplasm] + hydrogenphosphate [cytoplasm]. Cob(II)alamin transport via ABC system, encoded by BN1360_RS18380.
- ATP [cytoplasm] + Cadmium [cytoplasm] + Water [cytoplasm] -> ADP [cytoplasm] + Cadmium [extracellular] + proton [cytoplasm] + hydrogenphosphate [cytoplasm]. cadmium transport out via ABC system (EC 3.6.3.3, 3.6.3.46), encoded by BN1360_RS07640 or BN1360_RS02760 or BN1360_RS07920 or BN1360_RS01100.
- Cadmium [cytoplasm] + proton [extracellular] + potassium [extracellular] <-> Cadmium [extracellular] + proton [cytoplasm] + potassium [cytoplasm]. cadmium transport out via antiport, reversible, encoded by BN1360_RS25440.
- potassium [extracellular] <-> potassium [cytoplasm]. potassium transport via uniport reversible (facilitated diffusion), no gene assigned.
- proton [extracellular] + potassium [extracellular] + Zinc [cytoplasm] <-> proton [cytoplasm] + potassium [cytoplasm] + Zinc [extracellular]. Zinc transport out via antiport, encoded by BN1360_RS25440.
- ATP [cytoplasm] + Water [cytoplasm] + Zinc [extracellular] -> ADP [cytoplasm] + proton [cytoplasm] + hydrogenphosphate [cytoplasm] + Zinc [cytoplasm]. zinc transport via ABC system (EC 3.6.3.5), encoded by BN1360_RS14210 or BN1360_RS21045 or BN1360_RS21050 or BN1360_RS14220 or BN1360_RS14215 or BN1360_RS21040.
- cellobiose [extracellular] + Phosphoenolpyruvate [cytoplasm] -> 6-Phospho-beta-D-glucosyl-(1,4)-D-glucose [cytoplasm] + Pyruvate [cytoplasm]. cellobiose transport via PEPPyr PTS, encoded by BN1360_RS18060 or BN1360_RS18065 or BN1360_RS18055 or BN1360_RS14110 or BN1360_RS16380.
- ATP [cytoplasm] + L-cysteinylglycine [extracellular] + Water [cytoplasm] -> ADP [cytoplasm] + L-cysteinylglycine [cytoplasm] + proton [cytoplasm] + hydrogenphosphate [cytoplasm]. L-cysteinylglycine transport via ABC system, encoded by BN1360_RS25375 or BN1360_RS19055 or BN1360_RS18815 or BN1360_RS02780 or BN1360_RS25380 or BN1360_RS04075 or BN1360_RS10335 or BN1360_RS18810 or BN1360_RS02770 or BN1360_RS25385 or BN1360_RS18805.
- 2 Chloride [extracellular] + proton [cytoplasm] <-> 2 Chloride [cytoplasm] + proton [extracellular]. Chloride/proton antiport, no gene assigned.
- Carbon dioxide [extracellular] <-> Carbon dioxide [cytoplasm]. CO2 Transporter via Diffusion, no gene assigned.
- Co2+ [cytoplasm] <-> Co2+ [extracellular]. cobalt transport in/out via permease (no H+), encoded by BN1360_RS12335 or BN1360_RS01860.
- cytosine [extracellular] + proton [extracellular] -> cytosine [cytoplasm] + proton [cytoplasm]. cytosine transport in via proton symport, encoded by BN1360_RS12180 or BN1360_RS23705.
- ATP [cytoplasm] + crotonobetaine [extracellular] + Water [cytoplasm] -> ADP [cytoplasm] + crotonobetaine [cytoplasm] + proton [cytoplasm] + hydrogenphosphate [cytoplasm]. Crotono-betaine ABC transport, encoded by BN1360_RS10815 and BN1360_RS10820.
- ATP [cytoplasm] + L-cysteine [extracellular] + Water [cytoplasm] -> ADP [cytoplasm] + L-cysteine [cytoplasm] + proton [cytoplasm] + hydrogenphosphate [cytoplasm]. L-cysteine transport via ABC system (EC 3.6.3.21), encoded by BN1360_RS16465.
- Cytidine [extracellular] + proton [extracellular] <-> Cytidine [cytoplasm] + proton [cytoplasm]. Cytidine Transport in via Proton Symport, Reversible, encoded by BN1360_RS04375.
- 2-deoxyadenosine [extracellular] + proton [extracellular] <-> 2-deoxyadenosine [cytoplasm] + proton [cytoplasm]. deoxyadenosine transport in via proton symport reversible, encoded by BN1360_RS04375.
- Deoxycytidine [extracellular] + proton [extracellular] <-> Deoxycytidine [cytoplasm] + proton [cytoplasm]. deoxycytidine transport in via proton symport reversible, encoded by BN1360_RS04375 or BN1360_RS25290 or BN1360_RS24995.
- ATP [cytoplasm] + Dextrin [extracellular] + Water [cytoplasm] -> ADP [cytoplasm] + Dextrin [cytoplasm] + proton [cytoplasm] + hydrogenphosphate [cytoplasm]. Dextrin uptake via ABC transporter, no gene assigned.
- Deoxyguanosine [extracellular] + proton [extracellular] <-> Deoxyguanosine [cytoplasm] + proton [cytoplasm]. Deoxyguanosine transport via proton symport reversible, encoded by BN1360_RS04375.
- Deoxyinosine [extracellular] + proton [extracellular] -> Deoxyinosine [cytoplasm] + proton [cytoplasm]. deoxyinosine transport in via proton symport, encoded by BN1360_RS04375.
- Deoxyuridine [extracellular] + proton [extracellular] -> Deoxyuridine [cytoplasm] + proton [cytoplasm]. deoxyuridine transport in via proton symport, encoded by BN1360_RS04375.
- Ethanolamine [extracellular] + proton [extracellular] -> Ethanolamine [cytoplasm] + proton [cytoplasm]. Ethanolamine transport in via proton symport, encoded by BN1360_RS16155.
- Ethanol [extracellular] + proton [extracellular] <-> Ethanol [cytoplasm] + proton [cytoplasm]. ethanol reversible transport via proton symport, no gene assigned.
- Fe2+ [extracellular] -> Fe2+ [cytoplasm]. Transport of Iron (Fe2+), encoded by BN1360_RS12210.
- ATP [cytoplasm] + Fe3+ [extracellular] + Water [cytoplasm] -> ADP [cytoplasm] + Fe3+ [cytoplasm] + proton [cytoplasm] + hydrogenphosphate [cytoplasm]. iron (III) transport via ABC system (EC 3.6.3.30), no gene assigned.
- Fe3+ [extracellular] -> Fe3+ [cytoplasm]. iron III transport, encoded by BN1360_RS00085 and BN1360_RS00080.
- ATP [cytoplasm] + Ferrichrome [extracellular] + Water [cytoplasm] -> ADP [cytoplasm] + Ferrichrome [cytoplasm] + proton [cytoplasm] + hydrogenphosphate [cytoplasm]. Ferrichrome transport via ABC module, encoded by BN1360_RS04745.
- ATP [cytoplasm] + 2 Citrate [extracellular] + Fe3+ [extracellular] + Water [cytoplasm] -> ADP [cytoplasm] + 2 Citrate [cytoplasm] + Fe3+ [cytoplasm] + proton [cytoplasm] + hydrogenphosphate [cytoplasm]. iron (III) dicitrate transport via ABC system, encoded by BN1360_RS18465.
- Formate [extracellular] + proton [extracellular] <-> Formate [cytoplasm] + proton [cytoplasm]. formate transport in via proton symport, encoded by BN1360_RS05400.
- D-Fructose [extracellular] + Phosphoenolpyruvate [cytoplasm] -> D-Fructose 1-phosphate [cytoplasm] + Pyruvate [cytoplasm]. D-fructose transport via PEP:Pyr PTS, encoded by ((BN1360_RS10640 or BN1360_RS18045 or BN1360_RS16410) and (BN1360_RS21575 or BN1360_RS18685 or BN1360_RS10645 or BN1360_RS16415)) or BN1360_RS09325 or BN1360_RS09325 or BN1360_RS09325 or BN1360_RS16370.
- Fumarate [extracellular] + proton [extracellular] <-> Fumarate [cytoplasm] + proton [cytoplasm]. fumarate reversible transport via symport, encoded by BN1360_RS25300.
- D-Galactarate [extracellular] + proton [extracellular] <-> D-Galactarate [cytoplasm] + proton [cytoplasm]. galactarate transport in via proton symport, encoded by BN1360_RS03240.
- galactitol [extracellular] + Phosphoenolpyruvate [cytoplasm] -> Galactitol 1-phosphate [cytoplasm] + Pyruvate [cytoplasm]. Galactitol transport via PEP:Pyr PTS, encoded by (BN1360_RS18685 or BN1360_RS10645 or BN1360_RS16415 or BN1360_RS21575) and (BN1360_RS16410 or BN1360_RS18045 or BN1360_RS10640).
- ATP [cytoplasm] + D-Galactose [extracellular] + Water [cytoplasm] -> ADP [cytoplasm] + D-Galactose [cytoplasm] + proton [cytoplasm] + hydrogenphosphate [cytoplasm]. D-galactose transport via ABC system (EC 3.6.3.17), encoded by BN1360_RS19960 or BN1360_RS19955 or BN1360_RS19965.
- D-Glucosamine [extracellular] + Phosphoenolpyruvate [cytoplasm] -> D-Glucosamine 6-phosphate [cytoplasm] + Pyruvate [cytoplasm]. D-glucosamine transport via PEP:Pyr PTS, encoded by (BN1360_RS10645 or BN1360_RS16415 or BN1360_RS18685 or BN1360_RS21575) and (BN1360_RS10640 or BN1360_RS16410 or BN1360_RS18045).
- ATP [cytoplasm] + gamma-butyrobetaine [extracellular] + Water [cytoplasm] -> ADP [cytoplasm] + gamma-butyrobetaine [cytoplasm] + proton [cytoplasm] + hydrogenphosphate [cytoplasm]. gbbtn[c] ABC transport, encoded by BN1360_RS10815 and BN1360_RS10820.
- glycolaldehyde [extracellular] <-> glycolaldehyde [cytoplasm]. Glycoaldehydye reversible transport, no gene assigned.
- D-gluconate [extracellular] + proton [extracellular] <-> D-gluconate [cytoplasm] + proton [cytoplasm]. D-gluconate transport via proton symport, reversible, encoded by BN1360_RS18210.
- D-glucarate(2-) [extracellular] + proton [extracellular] <-> D-glucarate(2-) [cytoplasm] + proton [cytoplasm]. glucarate transport in via proton symport, encoded by BN1360_RS03240.
- ATP [cytoplasm] + D-glucose [extracellular] + Water [cytoplasm] -> ADP [cytoplasm] + D-glucose [cytoplasm] + proton [cytoplasm] + hydrogenphosphate [cytoplasm]. D-glucose transport via ABC system (EC 3.6.3.17), encoded by BN1360_RS22625.
- D-glucose [extracellular] + Phosphoenolpyruvate [cytoplasm] -> D-Glucose 6-phosphate [cytoplasm] + Pyruvate [cytoplasm]. D-glucose transport via PEP:Pyr PTS, encoded by ((BN1360_RS10640 or BN1360_RS16410 or BN1360_RS18045) and (BN1360_RS21575 or BN1360_RS18685 or BN1360_RS10645 or BN1360_RS16415)) or BN1360_RS25085 or BN1360_RS16375.
- ATP [cytoplasm] + L-glutamine [extracellular] + Water [cytoplasm] -> ADP [cytoplasm] + L-glutamine [cytoplasm] + proton [cytoplasm] + hydrogenphosphate [cytoplasm]. L-glutamine transport via ABC system (EC 3.6.3.21), encoded by BN1360_RS18610 or BN1360_RS18610.
- ATP [cytoplasm] + Glycyl-L-asparagine [extracellular] + Water [cytoplasm] -> ADP [cytoplasm] + Glycyl-L-asparagine [cytoplasm] + proton [cytoplasm] + hydrogenphosphate [cytoplasm]. Glycyl-L-asparagine transport via ABC system, encoded by BN1360_RS25375 or BN1360_RS19055 or BN1360_RS18815 or BN1360_RS02780.
- ATP [cytoplasm] + Glycyl-L-aspartate [extracellular] + Water [cytoplasm] -> ADP [cytoplasm] + Glycyl-L-aspartate [cytoplasm] + proton [cytoplasm] + hydrogenphosphate [cytoplasm]. Glycyl-L-aspartate transport via ABC system, encoded by BN1360_RS25375 or BN1360_RS19055 or BN1360_RS18815 or BN1360_RS02780.
- ATP [cytoplasm] + glycine betaine [extracellular] + Water [cytoplasm] -> ADP [cytoplasm] + glycine betaine [cytoplasm] + proton [cytoplasm] + hydrogenphosphate [cytoplasm]. Glycine betaine transport via ABC system, encoded by BN1360_RS10815 and BN1360_RS10820.
- glycine betaine [extracellular] + proton [extracellular] <-> glycine betaine [cytoplasm] + proton [cytoplasm]. Glycine betaine transport via proton symport, reversible, encoded by BN1360_RS19265.
- ATP [cytoplasm] + Glycerol 3-phosphate [extracellular] + Water [cytoplasm] -> ADP [cytoplasm] + Glycerol 3-phosphate [cytoplasm] + proton [cytoplasm] + hydrogenphosphate [cytoplasm]. sn-Glycerol 3-phosphate transport via ABC system (EC 3.6.3.20), encoded by BN1360_RS24520.
- ATP [cytoplasm] + Gly-Cys [extracellular] + Water [cytoplasm] -> ADP [cytoplasm] + Gly-Cys [cytoplasm] + proton [cytoplasm] + hydrogenphosphate [cytoplasm]. Gly-Cys ABC transporter, encoded by BN1360_RS25375 or BN1360_RS19055 or BN1360_RS18815 or BN1360_RS02780 or BN1360_RS19050 or BN1360_RS03330 or BN1360_RS22125 or BN1360_RS04080 or BN1360_RS22120 or BN1360_RS19045 or BN1360_RS10345 or BN1360_RS04085.
- Glycerol [cytoplasm] <-> Glycerol [extracellular]. Glycerol Transport via Channel, encoded by BN1360_RS23490.
- ATP [cytoplasm] + Glycyl-L-glutamine [extracellular] + Water [cytoplasm] -> ADP [cytoplasm] + Glycyl-L-glutamine [cytoplasm] + proton [cytoplasm] + hydrogenphosphate [cytoplasm]. Glycyl-L-glutamine transport via ABC system, encoded by BN1360_RS25375 or BN1360_RS19055 or BN1360_RS18815 or BN1360_RS02780.
- ATP [cytoplasm] + Glycyl-L-glutamate [extracellular] + Water [cytoplasm] -> ADP [cytoplasm] + Glycyl-L-glutamate [cytoplasm] + proton [cytoplasm] + hydrogenphosphate [cytoplasm]. Glycyl-L-glutamate transport via ABC system, encoded by BN1360_RS25375 or BN1360_RS19055 or BN1360_RS18815 or BN1360_RS02780.
- Glycylleucine [extracellular] + proton [extracellular] -> Glycylleucine [cytoplasm] + proton [cytoplasm]. Transport of Glycylleucine by the Apical Pept1 Amino Acid Transporters, encoded by BN1360_RS25375 or BN1360_RS19055 or BN1360_RS18815 or BN1360_RS02780.
- ATP [cytoplasm] + Glycyl-L-methionine [extracellular] + Water [cytoplasm] -> ADP [cytoplasm] + Glycyl-L-methionine [cytoplasm] + proton [cytoplasm] + hydrogenphosphate [cytoplasm]. Glycyl-L-methionine transport via ABC system, encoded by BN1360_RS25375 or BN1360_RS19055 or BN1360_RS18815 or BN1360_RS02780.
- ATP [cytoplasm] + Glycylphenylalanine [extracellular] + Water [cytoplasm] -> ADP [cytoplasm] + Glycylphenylalanine [cytoplasm] + proton [cytoplasm] + hydrogenphosphate [cytoplasm]. Glycyl-L-phenylalanine transport via ABC system, encoded by BN1360_RS25375 or BN1360_RS19055 or BN1360_RS18815 or BN1360_RS02780.
- ATP [cytoplasm] + Glycylproline [extracellular] + Water [cytoplasm] -> ADP [cytoplasm] + Glycylproline [cytoplasm] + proton [cytoplasm] + hydrogenphosphate [cytoplasm]. Glycyl-L-proline transport via ABC system, encoded by BN1360_RS25375 or BN1360_RS19055 or BN1360_RS18815 or BN1360_RS02780.
- ATP [cytoplasm] + Glycyl-L-tyrosine [extracellular] + Water [cytoplasm] -> ADP [cytoplasm] + Glycyl-L-tyrosine [cytoplasm] + proton [cytoplasm] + hydrogenphosphate [cytoplasm]. Glycyl-L-tyrosine transport via ABC system, encoded by BN1360_RS25375 or BN1360_RS19055 or BN1360_RS18815 or BN1360_RS02780.
- Water [extracellular] <-> Water [cytoplasm]. H2O Transport via Diffusion, no gene assigned.
- ATP [cytoplasm] + Water [cytoplasm] + Protoheme [extracellular] -> ADP [cytoplasm] + proton [cytoplasm] + Protoheme [cytoplasm] + hydrogenphosphate [cytoplasm]. Heme transport via ABC system (EC 3.6.3.41), no gene assigned.
- ATP [cytoplasm] + Water [cytoplasm] + Hg2+ [cytoplasm] -> ADP [cytoplasm] + proton [cytoplasm] + Hg2+ [extracellular] + hydrogenphosphate [cytoplasm]. Mercury (Hg+2) ABC transporter, encoded by BN1360_RS02760 or BN1360_RS07640 or BN1360_RS07920 or BN1360_RS01100.
- proton [extracellular] + L-isoleucine [extracellular] <-> proton [cytoplasm] + L-isoleucine [cytoplasm]. L-isoleucine reversible transport via proton symport, no gene assigned.
- proton [extracellular] + Inosine [extracellular] <-> proton [cytoplasm] + Inosine [cytoplasm]. Inosine Transport in via Proton Symport, Reversible, encoded by BN1360_RS04375.
- ATP [cytoplasm] + Water [cytoplasm] + potassium [extracellular] -> ADP [cytoplasm] + proton [cytoplasm] + potassium [cytoplasm] + hydrogenphosphate [cytoplasm]. Potassium ABC transporter (EC 3.6.3.10, 3.6.3.12), encoded by BN1360_RS16810 or BN1360_RS16805 or BN1360_RS16815.
- Lactose [extracellular] + Phosphoenolpyruvate [cytoplasm] -> Lactose 6-phosphate [cytoplasm] + Pyruvate [cytoplasm]. Lactose transport via PEP:Pyr PTS (EC 2.8.3.1), encoded by BN1360_RS16380.
- ATP [cytoplasm] + Water [cytoplasm] + Lactose [extracellular] -> ADP [cytoplasm] + proton [cytoplasm] + Lactose [cytoplasm] + hydrogenphosphate [cytoplasm]. lactose transport via ABC system (import), encoded by BN1360_RS24780 or BN1360_RS10675.
- ATP [cytoplasm] + Water [cytoplasm] + Maltohexaose [extracellular] -> ADP [cytoplasm] + proton [cytoplasm] + Maltohexaose [cytoplasm] + hydrogenphosphate [cytoplasm]. maltohexaose transport via ABC system, encoded by BN1360_RS10155 or BN1360_RS07445.
- ATP [cytoplasm] + Water [cytoplasm] + maltotriose [extracellular] -> ADP [cytoplasm] + proton [cytoplasm] + maltotriose [cytoplasm] + hydrogenphosphate [cytoplasm]. Maltotriose transport via ABC system (EC 3.6.3), encoded by BN1360_RS07445 or BN1360_RS10155.
- ATP [cytoplasm] + Water [cytoplasm] + Maltose [extracellular] -> ADP [cytoplasm] + proton [cytoplasm] + Maltose [cytoplasm] + hydrogenphosphate [cytoplasm]. maltose transport via ABC system (EC 3.6.3.19), encoded by BN1360_RS22625 or BN1360_RS07445 or BN1360_RS10155 or BN1360_RS10160 or BN1360_RS10670 or BN1360_RS02340 or BN1360_RS08270 or BN1360_RS23045 or BN1360_RS23410 or BN1360_RS13465 or BN1360_RS03115 or BN1360_RS09875 or BN1360_RS23645 or BN1360_RS24585 or BN1360_RS16700 or BN1360_RS18865 or BN1360_RS03345 or BN1360_RS07770 or BN1360_RS04830 or BN1360_RS03065 or BN1360_RS04560 or BN1360_RS08550 or BN1360_RS17470 or BN1360_RS14525 or BN1360_RS10190 or BN1360_RS23580 or BN1360_RS06050 or BN1360_RS21360 or BN1360_RS08335 or BN1360_RS03210 or BN1360_RS01555 or BN1360_RS10845 or BN1360_RS22750 or BN1360_RS24840 or BN1360_RS07895 or BN1360_RS24785 or BN1360_RS05265 or BN1360_RS11665 or BN1360_RS02390 or BN1360_RS04195 or BN1360_RS10295 or BN1360_RS08470 or BN1360_RS10740 or BN1360_RS18180 or BN1360_RS01960 or BN1360_RS04970 or BN1360_RS08585 or BN1360_RS14985 or BN1360_RS13820 or BN1360_RS25345 or BN1360_RS07715 or BN1360_RS07840 or BN1360_RS23535 or BN1360_RS07450 or BN1360_RS22965 or BN1360_RS03265 or BN1360_RS22630 or BN1360_RS07130 or BN1360_RS15990 or BN1360_RS10850 or BN1360_RS15995 or BN1360_RS22960 or BN1360_RS04565 or BN1360_RS13470 or BN1360_RS05260 or BN1360_RS23050 or BN1360_RS14530 or BN1360_RS07845 or BN1360_RS03260 or BN1360_RS02335 or BN1360_RS04975 or BN1360_RS06055 or BN1360_RS08590 or BN1360_RS08340 or BN1360_RS17465 or BN1360_RS04200 or BN1360_RS16350 or BN1360_RS08265 or BN1360_RS10745 or BN1360_RS07720 or BN1360_RS08555 or BN1360_RS03215 or BN1360_RS07775 or BN1360_RS13825 or BN1360_RS21355 or BN1360_RS25340 or BN1360_RS07135 or BN1360_RS22745 or BN1360_RS14990 or BN1360_RS23575 or BN1360_RS17255 or BN1360_RS00520 or BN1360_RS23405 or BN1360_RS24530 or BN1360_RS04835 or BN1360_RS16705 or BN1360_RS07890 or BN1360_RS23530 or BN1360_RS09880 or BN1360_RS13985 or BN1360_RS01550 or BN1360_RS10195 or BN1360_RS11670 or BN1360_RS18860 or BN1360_RS02385 or BN1360_RS10090 or BN1360_RS24580 or BN1360_RS03060 or BN1360_RS08475 or BN1360_RS24835 or BN1360_RS03110 or BN1360_RS10165 or BN1360_RS04325 or BN1360_RS04315.
- Maltose [extracellular] + Phosphoenolpyruvate [cytoplasm] -> Maltose 6-phosphate [cytoplasm] + Pyruvate [cytoplasm]. maltose transport via PEP:Pyr PTS, encoded by (BN1360_RS16410 or BN1360_RS18045 or BN1360_RS10640) and (BN1360_RS21575 or BN1360_RS16415 or BN1360_RS10645 or BN1360_RS18685).
- ATP [cytoplasm] + Water [cytoplasm] + mannotriose (beta-1,4) [extracellular] -> ADP [cytoplasm] + proton [cytoplasm] + mannotriose (beta-1,4) [cytoplasm] + hydrogenphosphate [cytoplasm]. mannotriose transport via ABC transporter, no gene assigned.
- D-Mannose [extracellular] + Phosphoenolpyruvate [cytoplasm] -> D-Mannose 6-phosphate [cytoplasm] + Pyruvate [cytoplasm]. D-mannose transport via PEP:Pyr PTS, encoded by (BN1360_RS10640 or BN1360_RS18045 or BN1360_RS16410) and (BN1360_RS21575 or BN1360_RS10645 or BN1360_RS16415 or BN1360_RS18685).
- ATP [cytoplasm] + Water [cytoplasm] + L-methionyl-L-alanine [extracellular] -> ADP [cytoplasm] + proton [cytoplasm] + L-methionyl-L-alanine [cytoplasm] + hydrogenphosphate [cytoplasm]. L-methionyl-L-alanine transport via ABC system, encoded by BN1360_RS25375 or BN1360_RS19055 or BN1360_RS18815 or BN1360_RS02780.
- ATP [cytoplasm] + Water [cytoplasm] + D-Methionine [extracellular] -> ADP [cytoplasm] + proton [cytoplasm] + D-Methionine [cytoplasm] + hydrogenphosphate [cytoplasm]. D-methionine transport via ABC system, encoded by (BN1360_RS00540 or BN1360_RS25180) and (BN1360_RS00535 or BN1360_RS25165).
- ATP [cytoplasm] + Water [cytoplasm] + L-Methionine Sulfoxide [extracellular] -> ADP [cytoplasm] + proton [cytoplasm] + L-Methionine Sulfoxide [cytoplasm] + hydrogenphosphate [cytoplasm]. L-methionine S-oxide transport via ABC system, encoded by (BN1360_RS00540 or BN1360_RS25180) and (BN1360_RS25165 or BN1360_RS00535).
- ATP [cytoplasm] + Water [cytoplasm] + L-methionine-R-sulfoxide [extracellular] -> ADP [cytoplasm] + proton [cytoplasm] + L-methionine-R-sulfoxide [cytoplasm] + hydrogenphosphate [cytoplasm]. L-methionine R-oxide transport via ABC system, encoded by (BN1360_RS25180 or BN1360_RS00540) and (BN1360_RS25165 or BN1360_RS00535).
- ATP [cytoplasm] + Water [cytoplasm] + L-methionine [extracellular] -> ADP [cytoplasm] + proton [cytoplasm] + L-methionine [cytoplasm] + hydrogenphosphate [cytoplasm]. L-methionine transport via ABC system, encoded by ((BN1360_RS00540 or BN1360_RS25180) and (BN1360_RS25165 or BN1360_RS00535)) or BN1360_RS02995 or BN1360_RS00545 or BN1360_RS25185 or BN1360_RS06980.
- D-Mannitol [extracellular] + Phosphoenolpyruvate [cytoplasm] -> D-Mannitol 1-phosphate [cytoplasm] + Pyruvate [cytoplasm]. mannitol transport via PEP:Pyr PTS, encoded by ((BN1360_RS10640 or BN1360_RS16410 or BN1360_RS18045) and (BN1360_RS21575 or BN1360_RS10645 or BN1360_RS16415 or BN1360_RS18685)) or BN1360_RS18705 or BN1360_RS16370 or BN1360_RS18705 or BN1360_RS18695 or BN1360_RS18705.
- ATP [cytoplasm] + Water [cytoplasm] + Mn2+ [extracellular] -> ADP [cytoplasm] + proton [cytoplasm] + Mn2+ [cytoplasm] + hydrogenphosphate [cytoplasm]. manganese transport via ABC system (EC 3.6.3.35), encoded by BN1360_RS00600 and BN1360_RS00595 and BN1360_RS00610 and BN1360_RS00605.
- proton [extracellular] + Mn2+ [extracellular] -> proton [cytoplasm] + Mn2+ [cytoplasm]. manganese transport in via proton symport, encoded by BN1360_RS05310.
- proton [extracellular] + Sodium [cytoplasm] <-> proton [cytoplasm] + Sodium [extracellular]. Sodium Proton Antiporter (H:Na Is 1:1), encoded by BN1360_RS07290 or BN1360_RS00385 or BN1360_RS05540 or ((BN1360_RS05540 or BN1360_RS00385) and (BN1360_RS09695 or BN1360_RS18730)).
- Ammonium [extracellular] <-> Ammonium [cytoplasm]. Transport of Ammonium ion (EC 3.2.1.18), no gene assigned.
- ATP [cytoplasm] + Water [cytoplasm] + nickel [extracellular] -> ADP [cytoplasm] + proton [cytoplasm] + nickel [cytoplasm] + hydrogenphosphate [cytoplasm]. nickel transport via ABC system (EC 3.6.3.24), encoded by BN1360_RS19060 or BN1360_RS25390.
- proton [extracellular] + Nitrite [extracellular] <-> proton [cytoplasm] + Nitrite [cytoplasm]. nitrite transport in via proton symport, reversible, encoded by BN1360_RS17555.
- proton [extracellular] + Nitrate [extracellular] -> proton [cytoplasm] + Nitrate [cytoplasm]. nitrate transport in via proton symport, encoded by BN1360_RS17555.
- O2 [extracellular] -> O2 [cytoplasm]. O2 transport in via diffusion, no gene assigned.
- ATP [cytoplasm] + Water [cytoplasm] + Lead [cytoplasm] -> ADP [cytoplasm] + proton [cytoplasm] + Lead [extracellular] + hydrogenphosphate [cytoplasm]. Lead (Pb+2) ABC transporter, encoded by BN1360_RS07640 or BN1360_RS02760 or BN1360_RS01100 or BN1360_RS07920.
- proton [extracellular] + L-phenylalanine [extracellular] <-> proton [cytoplasm] + L-phenylalanine [cytoplasm]. L-phenylalanine reversible transport via proton symport, no gene assigned.
- ATP [cytoplasm] + Water [cytoplasm] + hydrogenphosphate [extracellular] -> ADP [cytoplasm] + proton [cytoplasm] + 2 hydrogenphosphate [cytoplasm]. phosphate transport via ABC system (EC 3.6.3.27), encoded by BN1360_RS13125 or BN1360_RS13185 or BN1360_RS20150 or BN1360_RS15790 or BN1360_RS03305 or BN1360_RS09015 or BN1360_RS04215 or BN1360_RS09270 or BN1360_RS02810 or BN1360_RS19260 or BN1360_RS19740 or BN1360_RS10800 or BN1360_RS14580 or BN1360_RS13180 or BN1360_RS04530 or BN1360_RS13175 or BN1360_RS04525 or BN1360_RS04520 or BN1360_RS13170.
- proton [extracellular] + hydrogenphosphate [extracellular] -> proton [cytoplasm] + hydrogenphosphate [cytoplasm]. PIt6b irreversible, encoded by BN1360_RS01865.
- 3 Sodium [extracellular] + hydrogenphosphate [extracellular] -> 3 Sodium [cytoplasm] + hydrogenphosphate [cytoplasm]. PIt7ir, encoded by BN1360_RS22415.
- proton [cytoplasm] + Diphosphate [cytoplasm] -> proton [extracellular] + Diphosphate [extracellular]. Diphosphate export via proton symport, encoded by BN1360_RS01865.
- ATP [cytoplasm] + Water [cytoplasm] + Phosphonate [extracellular] <-> ADP [cytoplasm] + proton [cytoplasm] + hydrogenphosphate [cytoplasm] + Phosphonate [cytoplasm]. phosphonate transport via ABC system, encoded by BN1360_RS03875.
- L-proline [extracellular] <-> L-proline [cytoplasm]. Transport of Proline via Pat4, encoded by BN1360_RS19265.
- proton [extracellular] + L-proline [extracellular] -> proton [cytoplasm] + L-proline [cytoplasm]. L proline transport in via proton symport, encoded by BN1360_RS19265.
- ATP [cytoplasm] + Water [cytoplasm] + Putrescine [extracellular] -> ADP [cytoplasm] + proton [cytoplasm] + hydrogenphosphate [cytoplasm] + Putrescine [cytoplasm]. Putrescine-ABC transport (EC 3.6.3.31), encoded by BN1360_RS18580 or BN1360_RS22770 or BN1360_RS07080 or BN1360_RS23000 or BN1360_RS22775 or BN1360_RS07070 or BN1360_RS07085 or BN1360_RS22760 or BN1360_RS07075 or BN1360_RS22765.
- proton [extracellular] + Riboflavin [extracellular] <-> proton [cytoplasm] + Riboflavin [cytoplasm]. riboflavin transport in via proton symport reversible, no gene assigned.
- Phosphoenolpyruvate [cytoplasm] + Salicin [extracellular] -> Pyruvate [cytoplasm] + Salicin 6-phosphate [cytoplasm]. salicin transport via PEP:Pyr PTS, encoded by (BN1360_RS11215 or BN1360_RS22590) and (BN1360_RS10640 or BN1360_RS16410 or BN1360_RS18045) and (BN1360_RS10645 or BN1360_RS16415 or BN1360_RS18685 or BN1360_RS21575).
- Phosphoenolpyruvate [cytoplasm] + D-glucitol [extracellular] -> Pyruvate [cytoplasm] + D-Sorbitol 6-phosphate [cytoplasm]. D sorbitol transport via PEPPyr PTS, encoded by (BN1360_RS21575 or BN1360_RS16415 or BN1360_RS10645 or BN1360_RS18685) and (BN1360_RS10640 or BN1360_RS16410 or BN1360_RS18045).
- ATP [cytoplasm] + Water [cytoplasm] + Siroheme [extracellular] -> ADP [cytoplasm] + proton [cytoplasm] + hydrogenphosphate [cytoplasm] + Siroheme [cytoplasm]. Siroheme transport via ABC system, no gene assigned.
- proton [extracellular] + sulfate [extracellular] <-> proton [cytoplasm] + sulfate [cytoplasm]. sulfate transport in via proton symport, encoded by BN1360_RS21465.
- ATP [cytoplasm] + Water [cytoplasm] + Spermidine [extracellular] -> ADP [cytoplasm] + proton [cytoplasm] + hydrogenphosphate [cytoplasm] + Spermidine [cytoplasm]. spermidine transport via ABC system (EC 3.6.3.31), encoded by BN1360_RS18580 or BN1360_RS23000 or BN1360_RS07070 or BN1360_RS22775 or BN1360_RS07075 or BN1360_RS22765 or BN1360_RS22760 or BN1360_RS07085 or BN1360_RS22770 or BN1360_RS07080.
- proton [extracellular] + Succinate [extracellular] <-> proton [cytoplasm] + Succinate [cytoplasm]. succinate transport via proton symport, no gene assigned.
- Phosphoenolpyruvate [cytoplasm] + Sucrose [extracellular] -> Pyruvate [cytoplasm] + Sucrose 6-phosphate [cytoplasm]. sucrose transport via PEP:Pyr PTS (EC 2.7.1.69), encoded by (BN1360_RS10640 or BN1360_RS18045 or BN1360_RS16410) and (BN1360_RS10645 or BN1360_RS16415 or BN1360_RS18685 or BN1360_RS21575).
- ATP [cytoplasm] + Water [cytoplasm] + sulfate [extracellular] -> ADP [cytoplasm] + proton [cytoplasm] + hydrogenphosphate [cytoplasm] + sulfate [cytoplasm]. sulfate transport via ABC system (EC 3.6.3.25), encoded by BN1360_RS08920 and BN1360_RS08925 and BN1360_RS08915 and (BN1360_RS13830 or BN1360_RS11725).
- proton [extracellular] + Thymidine [extracellular] <-> proton [cytoplasm] + Thymidine [cytoplasm]. Thymidine Transport in via Proton Symport Reversible, encoded by BN1360_RS04375.
- ATP [cytoplasm] + Water [cytoplasm] + Thiamin [extracellular] -> ADP [cytoplasm] + proton [cytoplasm] + hydrogenphosphate [cytoplasm] + Thiamin [cytoplasm]. thiamine transport via ABC system, encoded by BN1360_RS08885 or BN1360_RS08900 or BN1360_RS09370 or BN1360_RS00260 or BN1360_RS00265.
- proton [cytoplasm] + Thiamin [extracellular] <-> proton [extracellular] + Thiamin [cytoplasm]. Thiamine Transport in via Proton Antiport, encoded by BN1360_RS23705.
- Phosphoenolpyruvate [cytoplasm] + Trehalose [extracellular] -> Pyruvate [cytoplasm] + alpha,alpha-Trehalose 6-phosphate [cytoplasm]. trehalose transport via PEP:Pyr PTS (EC 2.7.1.69), encoded by (BN1360_RS10645 or BN1360_RS16415 or BN1360_RS18685 or BN1360_RS21575) and (BN1360_RS10640 or BN1360_RS16410 or BN1360_RS18045).
- proton [extracellular] + L-tryptophan [extracellular] <-> proton [cytoplasm] + L-tryptophan [cytoplasm]. L-tryptophan reversible transport via proton symport, no gene assigned.
- ATP [cytoplasm] + Water [cytoplasm] + thiosulfate(2-) [extracellular] -> ADP [cytoplasm] + proton [cytoplasm] + hydrogenphosphate [cytoplasm] + thiosulfate(2-) [cytoplasm]. thiosulfate transport via ABC system (EC 3.6.3.25), encoded by BN1360_RS08915 or BN1360_RS11725 or BN1360_RS13830.
- proton [extracellular] + uracil [extracellular] -> proton [cytoplasm] + uracil [cytoplasm]. uracil transport in via proton symport, encoded by BN1360_RS23705 or BN1360_RS10435 or BN1360_RS10435.
- proton [extracellular] + Uridine [extracellular] <-> proton [cytoplasm] + Uridine [cytoplasm]. Uridine Transport in via Proton Symport Reversible, encoded by BN1360_RS04375.
- proton [extracellular] + L-valine [extracellular] <-> proton [cytoplasm] + L-valine [cytoplasm]. L-valine reversible transport via proton symport, no gene assigned.
- proton [extracellular] + Xanthine [extracellular] -> proton [cytoplasm] + Xanthine [cytoplasm]. xanthine transport in via proton symport, encoded by BN1360_RS04370 or BN1360_RS09200 or BN1360_RS25255.
- ATP [cytoplasm] + Water [cytoplasm] + aldehydo-D-xylose [extracellular] -> ADP [cytoplasm] + proton [cytoplasm] + hydrogenphosphate [cytoplasm] + aldehydo-D-xylose [cytoplasm]. D-xylose transport via ABC system, encoded by BN1360_RS21350 or BN1360_RS04665 or BN1360_RS02315 or BN1360_RS04660 or BN1360_RS16345.
- aldehydo-D-xylose [extracellular] <-> aldehydo-D-xylose [cytoplasm]. D-Xylose Reversible Transport, encoded by BN1360_RS23600.
- ATP [cytoplasm] + Cu2+ [extracellular] + Water [cytoplasm] -> ADP [cytoplasm] + Cu2+ [cytoplasm] + proton [cytoplasm] + hydrogenphosphate [cytoplasm]. Copper transport via ABC system (EC 3.6.3.4), encoded by BN1360_RS01100 or BN1360_RS07920 or BN1360_RS07640 or BN1360_RS02760.
- ATP [cytoplasm] + Cu2+ [cytoplasm] + Water [cytoplasm] -> ADP [cytoplasm] + Cu2+ [extracellular] + proton [cytoplasm] + hydrogenphosphate [cytoplasm]. Copper export via ATPase (EC 3.6.3, 3.6.3.4), encoded by BN1360_RS02760 or BN1360_RS07640 or BN1360_RS01100 or BN1360_RS07920.
- proton [extracellular] + L-lysine [extracellular] <-> proton [cytoplasm] + L-lysine [cytoplasm]. L-lysine reversible transport via proton symport, encoded by BN1360_RS02740.
- proton [extracellular] + L-lysine [cytoplasm] -> proton [cytoplasm] + L-lysine [extracellular]. L-lysine transport out via proton antiport (cytoplasm to extracellular), encoded by BN1360_RS19815.
- ATP [cytoplasm] + Water [cytoplasm] + magnesium [extracellular] -> ADP [cytoplasm] + proton [cytoplasm] + magnesium [cytoplasm] + hydrogenphosphate [cytoplasm]. magnesium transport via ABC system (EC 3.6.3.2), no gene assigned.
- magnesium [cytoplasm] <-> magnesium [extracellular]. magnesium transport in/out via permease (no H+), encoded by BN1360_RS01860 or BN1360_RS12335.

Subsystem: Transport, extracellular